iJB785 (BioModels BIOMD0000001083): Peptidoglycan biosynthesis
Organism: an unnamed organism
6 reactions and 6 genes.
The model assigns no subsystems; reactions are grouped by the KEGG pathway of their KEGG reaction, so a group may be only a fragment of its pathway.

reaction | equation | compartment | EC | gene rule | PMID
ALAALAr: D-alanine-D-alanine ligase (reversible) | 2 D-Alanine + ATP → ADP + D-Alanyl-D-alanine + H+ + Phosphate | cytosol | 6.3.2.4 | SYNPCC7942_RS12070 | -
UAGCVT: UDP-N-acetylglucosamine 1-carboxyvinyltransferase | Phosphoenolpyruvate + UDP-N-acetyl-D-glucosamine → Phosphate + UDP-N-acetyl-3-O-(1-carboxyvinyl)-D-glucosamine | cytosol | 2.5.1.7 | SYNPCC7942_RS03670 | -
UAPGR: UDP-N-acetylenolpyruvoylglucosamine reductase | H+ + NADPH + UDP-N-acetyl-3-O-(1-carboxyvinyl)-D-glucosamine ⇌ NADP+ + UDP-N-acetylmuramate | cytosol | 1.3.1.98 | SYNPCC7942_RS08855 | -
UAMAS: UDP-N-acetylmuramoyl-L-alanine synthetase | L-Alanine + ATP + UDP-N-acetylmuramate → ADP + H+ + Phosphate + UDP-N-acetylmuramoyl-L-alanine | cytosol | 6.3.2.8 | SYNPCC7942_RS08860 | -
UAMAGS: UDP-N-acetylmuramoyl-L-alanyl-D-glutamate synthetase | ATP + D-Glutamate + UDP-N-acetylmuramoyl-L-alanine → ADP + H+ + Phosphate + UDP-N-acetylmuramoyl-L-alanyl-D-glutamate | cytosol | 6.3.2.9 | SYNPCC7942_RS08500 | -
UAGPT3: UDP-N-acetylglucosamine-N-acetylmuramyl-(pentapeptide)pyrophosphoryl-undecaprenol N-acetylglucosamine transferase | UDP-N-acetyl-D-glucosamine + Undecaprenyl-diphospho-N-acetylmuramoyl-L-alanyl-D-glutamyl-meso-2,6-diaminopimeloyl-D-alanyl-D-alanine → H+ + Undecaprenyl-diphospho-N-acetylmuramoyl-(N-acetylglucosamine)-L-ala-D-glu-meso-2,6-diaminopimeloyl-D-ala-D-ala + UDP | cytosol | 2.4.1.227 | SYNPCC7942_RS11755 | -